The Consensus Genome-Scale Metabolic Model of Yeast (hongzhonglu/digital_cell_course): Sphingoglycolipid metabolism (part 2 of 2)
Organism: Saccharomyces cerevisiae S288C
160 reactions and 3 genes.

- mannosylinositol phosphorylceramide D (C26) [Golgi] + 1-phosphatidyl-1D-myo-inositol (1-18:1, 2-16:1) [Golgi membrane] -> inositol phosphomannosylinositol phosphoceramide D (C26) [Golgi] + diglyceride (1-18:1, 2-16:1) [Golgi membrane]. inositolphosphotransferase (PI (1-18:1, 2-16:1) MIPC-D (C26)) (EC 2.-.-.-), encoded by IPT1 [YDR072C]. PMID 18296751, 9368028.
- mannosylinositol phosphorylceramide D (C26) [Golgi] + 1-phosphatidyl-1D-myo-inositol (1-16:0, 2-18:1) [Golgi membrane] -> inositol phosphomannosylinositol phosphoceramide D (C26) [Golgi] + diglyceride (1-16:0, 2-18:1) [Golgi membrane]. inositolphosphotransferase (PI (1-16:0, 2-18:1) MIPC-D (C26)) (EC 2.-.-.-), encoded by IPT1 [YDR072C]. PMID 18296751, 9368028.
- mannosylinositol phosphorylceramide D (C26) [Golgi] + 1-phosphatidyl-1D-myo-inositol (1-16:1, 2-18:1) [Golgi membrane] -> inositol phosphomannosylinositol phosphoceramide D (C26) [Golgi] + diglyceride (1-16:1, 2-18:1) [Golgi membrane]. inositolphosphotransferase (PI (1-16:1, 2-18:1) MIPC-D (C26)) (EC 2.-.-.-), encoded by IPT1 [YDR072C]. PMID 18296751, 9368028.
- mannosylinositol phosphorylceramide D (C26) [Golgi] + 1-phosphatidyl-1D-myo-inositol (1-18:0, 2-18:1) [Golgi membrane] -> inositol phosphomannosylinositol phosphoceramide D (C26) [Golgi] + diglyceride (1-18:0, 2-18:1) [Golgi membrane]. inositolphosphotransferase (PI (1-18:0, 2-18:1) MIPC-D (C26)) (EC 2.-.-.-), encoded by IPT1 [YDR072C]. PMID 18296751, 9368028.
- mannosylinositol phosphorylceramide D (C26) [Golgi] + 1-phosphatidyl-1D-myo-inositol (1-18:1, 2-18:1) [Golgi membrane] -> inositol phosphomannosylinositol phosphoceramide D (C26) [Golgi] + diglyceride (1-18:1, 2-18:1) [Golgi membrane]. inositolphosphotransferase (PI (1-18:1, 2-18:1) MIPC-D (C26)) (EC 2.-.-.-), encoded by IPT1 [YDR072C]. PMID 18296751, 9368028.
- ceramide-1 (C24) [Golgi] + 1-phosphatidyl-1D-myo-inositol (1-16:0, 2-16:1) [Golgi membrane] -> inositol-P-ceramide A (C24) [Golgi] + diglyceride (1-16:0, 2-16:1) [Golgi membrane]. IPC synthase (PI (1-16:0, 2-16:1) ceramide-1 (C24)) (EC 2.-.-.-), encoded by KEI1 [YDR367W] and AUR1 [YKL004W]. PMID 18296751, 9092515.
- ceramide-1 (C24) [Golgi] + 1-phosphatidyl-1D-myo-inositol (1-16:1, 2-16:1) [Golgi membrane] -> inositol-P-ceramide A (C24) [Golgi] + diglyceride (1-16:1, 2-16:1) [Golgi membrane]. IPC synthase (PI (1-16:1, 2-16:1) ceramide-1 (C24)) (EC 2.-.-.-), encoded by KEI1 [YDR367W] and AUR1 [YKL004W]. PMID 18296751, 9092515.
- ceramide-1 (C24) [Golgi] + 1-phosphatidyl-1D-myo-inositol (1-18:0, 2-16:1) [Golgi membrane] -> inositol-P-ceramide A (C24) [Golgi] + diglyceride (1-18:0, 2-16:1) [Golgi membrane]. IPC synthase (PI (1-18:0, 2-16:1) ceramide-1 (C24)) (EC 2.-.-.-), encoded by KEI1 [YDR367W] and AUR1 [YKL004W]. PMID 18296751, 9092515.
- ceramide-1 (C24) [Golgi] + 1-phosphatidyl-1D-myo-inositol (1-18:1, 2-16:1) [Golgi membrane] -> inositol-P-ceramide A (C24) [Golgi] + diglyceride (1-18:1, 2-16:1) [Golgi membrane]. IPC synthase (PI (1-18:1, 2-16:1) ceramide-1 (C24)) (EC 2.-.-.-), encoded by KEI1 [YDR367W] and AUR1 [YKL004W]. PMID 18296751, 9092515.
- ceramide-1 (C24) [Golgi] + 1-phosphatidyl-1D-myo-inositol (1-16:0, 2-18:1) [Golgi membrane] -> inositol-P-ceramide A (C24) [Golgi] + diglyceride (1-16:0, 2-18:1) [Golgi membrane]. IPC synthase (PI (1-16:0, 2-18:1) ceramide-1 (C24)) (EC 2.-.-.-), encoded by KEI1 [YDR367W] and AUR1 [YKL004W]. PMID 18296751, 9092515.
- ceramide-1 (C24) [Golgi] + 1-phosphatidyl-1D-myo-inositol (1-16:1, 2-18:1) [Golgi membrane] -> inositol-P-ceramide A (C24) [Golgi] + diglyceride (1-16:1, 2-18:1) [Golgi membrane]. IPC synthase (PI (1-16:1, 2-18:1) ceramide-1 (C24)) (EC 2.-.-.-), encoded by KEI1 [YDR367W] and AUR1 [YKL004W]. PMID 18296751, 9092515.
- ceramide-1 (C24) [Golgi] + 1-phosphatidyl-1D-myo-inositol (1-18:0, 2-18:1) [Golgi membrane] -> inositol-P-ceramide A (C24) [Golgi] + diglyceride (1-18:0, 2-18:1) [Golgi membrane]. IPC synthase (PI (1-18:0, 2-18:1) ceramide-1 (C24)) (EC 2.-.-.-), encoded by KEI1 [YDR367W] and AUR1 [YKL004W]. PMID 18296751, 9092515.
- ceramide-1 (C24) [Golgi] + 1-phosphatidyl-1D-myo-inositol (1-18:1, 2-18:1) [Golgi membrane] -> inositol-P-ceramide A (C24) [Golgi] + diglyceride (1-18:1, 2-18:1) [Golgi membrane]. IPC synthase (PI (1-18:1, 2-18:1) ceramide-1 (C24)) (EC 2.-.-.-), encoded by KEI1 [YDR367W] and AUR1 [YKL004W]. PMID 18296751, 9092515.
- ceramide-1 (C26) [Golgi] + 1-phosphatidyl-1D-myo-inositol (1-16:0, 2-16:1) [Golgi membrane] -> inositol-P-ceramide A (C26) [Golgi] + diglyceride (1-16:0, 2-16:1) [Golgi membrane]. IPC synthase (PI (1-16:0, 2-16:1) ceramide-1 (C26)) (EC 2.-.-.-), encoded by KEI1 [YDR367W] and AUR1 [YKL004W]. PMID 18296751, 9092515.
- ceramide-1 (C26) [Golgi] + 1-phosphatidyl-1D-myo-inositol (1-16:1, 2-16:1) [Golgi membrane] -> inositol-P-ceramide A (C26) [Golgi] + diglyceride (1-16:1, 2-16:1) [Golgi membrane]. IPC synthase (PI (1-16:1, 2-16:1) ceramide-1 (C26)) (EC 2.-.-.-), encoded by KEI1 [YDR367W] and AUR1 [YKL004W]. PMID 18296751, 9092515.
- ceramide-1 (C26) [Golgi] + 1-phosphatidyl-1D-myo-inositol (1-18:0, 2-16:1) [Golgi membrane] -> inositol-P-ceramide A (C26) [Golgi] + diglyceride (1-18:0, 2-16:1) [Golgi membrane]. IPC synthase (PI (1-18:0, 2-16:1) ceramide-1 (C26)) (EC 2.-.-.-), encoded by KEI1 [YDR367W] and AUR1 [YKL004W]. PMID 18296751, 9092515.
- ceramide-1 (C26) [Golgi] + 1-phosphatidyl-1D-myo-inositol (1-18:1, 2-16:1) [Golgi membrane] -> inositol-P-ceramide A (C26) [Golgi] + diglyceride (1-18:1, 2-16:1) [Golgi membrane]. IPC synthase (PI (1-18:1, 2-16:1) ceramide-1 (C26)) (EC 2.-.-.-), encoded by KEI1 [YDR367W] and AUR1 [YKL004W]. PMID 18296751, 9092515.
- ceramide-1 (C26) [Golgi] + 1-phosphatidyl-1D-myo-inositol (1-16:0, 2-18:1) [Golgi membrane] -> inositol-P-ceramide A (C26) [Golgi] + diglyceride (1-16:0, 2-18:1) [Golgi membrane]. IPC synthase (PI (1-16:0, 2-18:1) ceramide-1 (C26)) (EC 2.-.-.-), encoded by KEI1 [YDR367W] and AUR1 [YKL004W]. PMID 18296751, 9092515.
- ceramide-1 (C26) [Golgi] + 1-phosphatidyl-1D-myo-inositol (1-16:1, 2-18:1) [Golgi membrane] -> inositol-P-ceramide A (C26) [Golgi] + diglyceride (1-16:1, 2-18:1) [Golgi membrane]. IPC synthase (PI (1-16:1, 2-18:1) ceramide-1 (C26)) (EC 2.-.-.-), encoded by KEI1 [YDR367W] and AUR1 [YKL004W]. PMID 18296751, 9092515.
- ceramide-1 (C26) [Golgi] + 1-phosphatidyl-1D-myo-inositol (1-18:0, 2-18:1) [Golgi membrane] -> inositol-P-ceramide A (C26) [Golgi] + diglyceride (1-18:0, 2-18:1) [Golgi membrane]. IPC synthase (PI (1-18:0, 2-18:1) ceramide-1 (C26)) (EC 2.-.-.-), encoded by KEI1 [YDR367W] and AUR1 [YKL004W]. PMID 18296751, 9092515.
- ceramide-1 (C26) [Golgi] + 1-phosphatidyl-1D-myo-inositol (1-18:1, 2-18:1) [Golgi membrane] -> inositol-P-ceramide A (C26) [Golgi] + diglyceride (1-18:1, 2-18:1) [Golgi membrane]. IPC synthase (PI (1-18:1, 2-18:1) ceramide-1 (C26)) (EC 2.-.-.-), encoded by KEI1 [YDR367W] and AUR1 [YKL004W]. PMID 18296751, 9092515.
- ceramide-2' (C24) [Golgi] + 1-phosphatidyl-1D-myo-inositol (1-16:0, 2-16:1) [Golgi membrane] -> inositol-P-ceramide B' (C24) [Golgi] + diglyceride (1-16:0, 2-16:1) [Golgi membrane]. IPC synthase (PI (1-16:0, 2-16:1) ceramide-2' (C24)) (EC 2.-.-.-), encoded by KEI1 [YDR367W] and AUR1 [YKL004W]. PMID 18296751, 9092515.
- ceramide-2' (C24) [Golgi] + 1-phosphatidyl-1D-myo-inositol (1-16:1, 2-16:1) [Golgi membrane] -> inositol-P-ceramide B' (C24) [Golgi] + diglyceride (1-16:1, 2-16:1) [Golgi membrane]. IPC synthase (PI (1-16:1, 2-16:1) ceramide-2' (C24)) (EC 2.-.-.-), encoded by KEI1 [YDR367W] and AUR1 [YKL004W]. PMID 18296751, 9092515.
- ceramide-2' (C24) [Golgi] + 1-phosphatidyl-1D-myo-inositol (1-18:0, 2-16:1) [Golgi membrane] -> inositol-P-ceramide B' (C24) [Golgi] + diglyceride (1-18:0, 2-16:1) [Golgi membrane]. IPC synthase (PI (1-18:0, 2-16:1) ceramide-2' (C24)) (EC 2.-.-.-), encoded by KEI1 [YDR367W] and AUR1 [YKL004W]. PMID 18296751, 9092515.
- ceramide-2' (C24) [Golgi] + 1-phosphatidyl-1D-myo-inositol (1-18:1, 2-16:1) [Golgi membrane] -> inositol-P-ceramide B' (C24) [Golgi] + diglyceride (1-18:1, 2-16:1) [Golgi membrane]. IPC synthase (PI (1-18:1, 2-16:1) ceramide-2' (C24)) (EC 2.-.-.-), encoded by KEI1 [YDR367W] and AUR1 [YKL004W]. PMID 18296751, 9092515.
- ceramide-2' (C24) [Golgi] + 1-phosphatidyl-1D-myo-inositol (1-16:0, 2-18:1) [Golgi membrane] -> inositol-P-ceramide B' (C24) [Golgi] + diglyceride (1-16:0, 2-18:1) [Golgi membrane]. IPC synthase (PI (1-16:0, 2-18:1) ceramide-2' (C24)) (EC 2.-.-.-), encoded by KEI1 [YDR367W] and AUR1 [YKL004W]. PMID 18296751, 9092515.
- ceramide-2' (C24) [Golgi] + 1-phosphatidyl-1D-myo-inositol (1-16:1, 2-18:1) [Golgi membrane] -> inositol-P-ceramide B' (C24) [Golgi] + diglyceride (1-16:1, 2-18:1) [Golgi membrane]. IPC synthase (PI (1-16:1, 2-18:1) ceramide-2' (C24)) (EC 2.-.-.-), encoded by KEI1 [YDR367W] and AUR1 [YKL004W]. PMID 18296751, 9092515.
- ceramide-2' (C24) [Golgi] + 1-phosphatidyl-1D-myo-inositol (1-18:0, 2-18:1) [Golgi membrane] -> inositol-P-ceramide B' (C24) [Golgi] + diglyceride (1-18:0, 2-18:1) [Golgi membrane]. IPC synthase (PI (1-18:0, 2-18:1) ceramide-2' (C24)) (EC 2.-.-.-), encoded by KEI1 [YDR367W] and AUR1 [YKL004W]. PMID 18296751, 9092515.
- ceramide-2' (C24) [Golgi] + 1-phosphatidyl-1D-myo-inositol (1-18:1, 2-18:1) [Golgi membrane] -> inositol-P-ceramide B' (C24) [Golgi] + diglyceride (1-18:1, 2-18:1) [Golgi membrane]. IPC synthase (PI (1-18:1, 2-18:1) ceramide-2' (C24)) (EC 2.-.-.-), encoded by KEI1 [YDR367W] and AUR1 [YKL004W]. PMID 18296751, 9092515.
- ceramide-2' (C26) [Golgi] + 1-phosphatidyl-1D-myo-inositol (1-16:0, 2-16:1) [Golgi membrane] -> inositol-P-ceramide B' (C26) [Golgi] + diglyceride (1-16:0, 2-16:1) [Golgi membrane]. IPC synthase (PI (1-16:0, 2-16:1) ceramide-2' (C26)) (EC 2.-.-.-), encoded by KEI1 [YDR367W] and AUR1 [YKL004W]. PMID 18296751, 9092515.
- ceramide-2' (C26) [Golgi] + 1-phosphatidyl-1D-myo-inositol (1-16:1, 2-16:1) [Golgi membrane] -> inositol-P-ceramide B' (C26) [Golgi] + diglyceride (1-16:1, 2-16:1) [Golgi membrane]. IPC synthase (PI (1-16:1, 2-16:1) ceramide-2' (C26)) (EC 2.-.-.-), encoded by KEI1 [YDR367W] and AUR1 [YKL004W]. PMID 18296751, 9092515.
- ceramide-2' (C26) [Golgi] + 1-phosphatidyl-1D-myo-inositol (1-18:0, 2-16:1) [Golgi membrane] -> inositol-P-ceramide B' (C26) [Golgi] + diglyceride (1-18:0, 2-16:1) [Golgi membrane]. IPC synthase (PI (1-18:0, 2-16:1) ceramide-2' (C26)) (EC 2.-.-.-), encoded by KEI1 [YDR367W] and AUR1 [YKL004W]. PMID 18296751, 9092515.
- ceramide-2' (C26) [Golgi] + 1-phosphatidyl-1D-myo-inositol (1-18:1, 2-16:1) [Golgi membrane] -> inositol-P-ceramide B' (C26) [Golgi] + diglyceride (1-18:1, 2-16:1) [Golgi membrane]. IPC synthase (PI (1-18:1, 2-16:1) ceramide-2' (C26)) (EC 2.-.-.-), encoded by KEI1 [YDR367W] and AUR1 [YKL004W]. PMID 18296751, 9092515.
- ceramide-2' (C26) [Golgi] + 1-phosphatidyl-1D-myo-inositol (1-16:0, 2-18:1) [Golgi membrane] -> inositol-P-ceramide B' (C26) [Golgi] + diglyceride (1-16:0, 2-18:1) [Golgi membrane]. IPC synthase (PI (1-16:0, 2-18:1) ceramide-2' (C26)) (EC 2.-.-.-), encoded by KEI1 [YDR367W] and AUR1 [YKL004W]. PMID 18296751, 9092515.
- ceramide-2' (C26) [Golgi] + 1-phosphatidyl-1D-myo-inositol (1-16:1, 2-18:1) [Golgi membrane] -> inositol-P-ceramide B' (C26) [Golgi] + diglyceride (1-16:1, 2-18:1) [Golgi membrane]. IPC synthase (PI (1-16:1, 2-18:1) ceramide-2' (C26)) (EC 2.-.-.-), encoded by KEI1 [YDR367W] and AUR1 [YKL004W]. PMID 18296751, 9092515.
- ceramide-2' (C26) [Golgi] + 1-phosphatidyl-1D-myo-inositol (1-18:0, 2-18:1) [Golgi membrane] -> inositol-P-ceramide B' (C26) [Golgi] + diglyceride (1-18:0, 2-18:1) [Golgi membrane]. IPC synthase (PI (1-18:0, 2-18:1) ceramide-2' (C26)) (EC 2.-.-.-), encoded by KEI1 [YDR367W] and AUR1 [YKL004W]. PMID 18296751, 9092515.
- ceramide-2' (C26) [Golgi] + 1-phosphatidyl-1D-myo-inositol (1-18:1, 2-18:1) [Golgi membrane] -> inositol-P-ceramide B' (C26) [Golgi] + diglyceride (1-18:1, 2-18:1) [Golgi membrane]. IPC synthase (PI (1-18:1, 2-18:1) ceramide-2' (C26)) (EC 2.-.-.-), encoded by KEI1 [YDR367W] and AUR1 [YKL004W]. PMID 18296751, 9092515.
- ceramide-2 (C24) [Golgi] + 1-phosphatidyl-1D-myo-inositol (1-16:0, 2-16:1) [Golgi membrane] -> inositol-P-ceramide B (C24) [Golgi] + diglyceride (1-16:0, 2-16:1) [Golgi membrane]. IPC synthase (PI (1-16:0, 2-16:1) ceramide-2 (C24)) (EC 2.-.-.-), encoded by KEI1 [YDR367W] and AUR1 [YKL004W]. PMID 18296751, 9092515.
- ceramide-2 (C24) [Golgi] + 1-phosphatidyl-1D-myo-inositol (1-16:1, 2-16:1) [Golgi membrane] -> inositol-P-ceramide B (C24) [Golgi] + diglyceride (1-16:1, 2-16:1) [Golgi membrane]. IPC synthase (PI (1-16:1, 2-16:1) ceramide-2 (C24)) (EC 2.-.-.-), encoded by KEI1 [YDR367W] and AUR1 [YKL004W]. PMID 18296751, 9092515.
- ceramide-2 (C24) [Golgi] + 1-phosphatidyl-1D-myo-inositol (1-18:0, 2-16:1) [Golgi membrane] -> inositol-P-ceramide B (C24) [Golgi] + diglyceride (1-18:0, 2-16:1) [Golgi membrane]. IPC synthase (PI (1-18:0, 2-16:1) ceramide-2 (C24)) (EC 2.-.-.-), encoded by KEI1 [YDR367W] and AUR1 [YKL004W]. PMID 18296751, 9092515.
- ceramide-2 (C24) [Golgi] + 1-phosphatidyl-1D-myo-inositol (1-18:1, 2-16:1) [Golgi membrane] -> inositol-P-ceramide B (C24) [Golgi] + diglyceride (1-18:1, 2-16:1) [Golgi membrane]. IPC synthase (PI (1-18:1, 2-16:1) ceramide-2 (C24)) (EC 2.-.-.-), encoded by KEI1 [YDR367W] and AUR1 [YKL004W]. PMID 18296751, 9092515.
- ceramide-2 (C24) [Golgi] + 1-phosphatidyl-1D-myo-inositol (1-16:0, 2-18:1) [Golgi membrane] -> inositol-P-ceramide B (C24) [Golgi] + diglyceride (1-16:0, 2-18:1) [Golgi membrane]. IPC synthase (PI (1-16:0, 2-18:1) ceramide-2 (C24)) (EC 2.-.-.-), encoded by KEI1 [YDR367W] and AUR1 [YKL004W]. PMID 18296751, 9092515.
- ceramide-2 (C24) [Golgi] + 1-phosphatidyl-1D-myo-inositol (1-16:1, 2-18:1) [Golgi membrane] -> inositol-P-ceramide B (C24) [Golgi] + diglyceride (1-16:1, 2-18:1) [Golgi membrane]. IPC synthase (PI (1-16:1, 2-18:1) ceramide-2 (C24)) (EC 2.-.-.-), encoded by KEI1 [YDR367W] and AUR1 [YKL004W]. PMID 18296751, 9092515.
- ceramide-2 (C24) [Golgi] + 1-phosphatidyl-1D-myo-inositol (1-18:0, 2-18:1) [Golgi membrane] -> inositol-P-ceramide B (C24) [Golgi] + diglyceride (1-18:0, 2-18:1) [Golgi membrane]. IPC synthase (PI (1-18:0, 2-18:1) ceramide-2 (C24)) (EC 2.-.-.-), encoded by KEI1 [YDR367W] and AUR1 [YKL004W]. PMID 18296751, 9092515.
- ceramide-2 (C24) [Golgi] + 1-phosphatidyl-1D-myo-inositol (1-18:1, 2-18:1) [Golgi membrane] -> inositol-P-ceramide B (C24) [Golgi] + diglyceride (1-18:1, 2-18:1) [Golgi membrane]. IPC synthase (PI (1-18:1, 2-18:1) ceramide-2 (C24)) (EC 2.-.-.-), encoded by KEI1 [YDR367W] and AUR1 [YKL004W]. PMID 18296751, 9092515.
- ceramide-2 (C26) [Golgi] + 1-phosphatidyl-1D-myo-inositol (1-16:0, 2-16:1) [Golgi membrane] -> inositol-P-ceramide B (C26) [Golgi] + diglyceride (1-16:0, 2-16:1) [Golgi membrane]. IPC synthase (PI (1-16:0, 2-16:1) ceramide-2 (C26)) (EC 2.-.-.-), encoded by KEI1 [YDR367W] and AUR1 [YKL004W]. PMID 18296751, 9092515.
- ceramide-2 (C26) [Golgi] + 1-phosphatidyl-1D-myo-inositol (1-16:1, 2-16:1) [Golgi membrane] -> inositol-P-ceramide B (C26) [Golgi] + diglyceride (1-16:1, 2-16:1) [Golgi membrane]. IPC synthase (PI (1-16:1, 2-16:1) ceramide-2 (C26)) (EC 2.-.-.-), encoded by KEI1 [YDR367W] and AUR1 [YKL004W]. PMID 18296751, 9092515.
- ceramide-2 (C26) [Golgi] + 1-phosphatidyl-1D-myo-inositol (1-18:0, 2-16:1) [Golgi membrane] -> inositol-P-ceramide B (C26) [Golgi] + diglyceride (1-18:0, 2-16:1) [Golgi membrane]. IPC synthase (PI (1-18:0, 2-16:1) ceramide-2 (C26)) (EC 2.-.-.-), encoded by KEI1 [YDR367W] and AUR1 [YKL004W]. PMID 18296751, 9092515.
- ceramide-2 (C26) [Golgi] + 1-phosphatidyl-1D-myo-inositol (1-18:1, 2-16:1) [Golgi membrane] -> inositol-P-ceramide B (C26) [Golgi] + diglyceride (1-18:1, 2-16:1) [Golgi membrane]. IPC synthase (PI (1-18:1, 2-16:1) ceramide-2 (C26)) (EC 2.-.-.-), encoded by KEI1 [YDR367W] and AUR1 [YKL004W]. PMID 18296751, 9092515.
- ceramide-2 (C26) [Golgi] + 1-phosphatidyl-1D-myo-inositol (1-16:0, 2-18:1) [Golgi membrane] -> inositol-P-ceramide B (C26) [Golgi] + diglyceride (1-16:0, 2-18:1) [Golgi membrane]. IPC synthase (PI (1-16:0, 2-18:1) ceramide-2 (C26)) (EC 2.-.-.-), encoded by KEI1 [YDR367W] and AUR1 [YKL004W]. PMID 18296751, 9092515.
- ceramide-2 (C26) [Golgi] + 1-phosphatidyl-1D-myo-inositol (1-16:1, 2-18:1) [Golgi membrane] -> inositol-P-ceramide B (C26) [Golgi] + diglyceride (1-16:1, 2-18:1) [Golgi membrane]. IPC synthase (PI (1-16:1, 2-18:1) ceramide-2 (C26)) (EC 2.-.-.-), encoded by KEI1 [YDR367W] and AUR1 [YKL004W]. PMID 18296751, 9092515.
- ceramide-2 (C26) [Golgi] + 1-phosphatidyl-1D-myo-inositol (1-18:0, 2-18:1) [Golgi membrane] -> inositol-P-ceramide B (C26) [Golgi] + diglyceride (1-18:0, 2-18:1) [Golgi membrane]. IPC synthase (PI (1-18:0, 2-18:1) ceramide-2 (C26)) (EC 2.-.-.-), encoded by KEI1 [YDR367W] and AUR1 [YKL004W]. PMID 18296751, 9092515.
- ceramide-2 (C26) [Golgi] + 1-phosphatidyl-1D-myo-inositol (1-18:1, 2-18:1) [Golgi membrane] -> inositol-P-ceramide B (C26) [Golgi] + diglyceride (1-18:1, 2-18:1) [Golgi membrane]. IPC synthase (PI (1-18:1, 2-18:1) ceramide-2 (C26)) (EC 2.-.-.-), encoded by KEI1 [YDR367W] and AUR1 [YKL004W]. PMID 18296751, 9092515.
- ceramide-3 (C24) [Golgi] + 1-phosphatidyl-1D-myo-inositol (1-16:0, 2-16:1) [Golgi membrane] -> inositol-P-ceramide C (C24) [Golgi] + diglyceride (1-16:0, 2-16:1) [Golgi membrane]. IPC synthase (PI (1-16:0, 2-16:1) ceramide-3 (C24)) (EC 2.-.-.-), encoded by KEI1 [YDR367W] and AUR1 [YKL004W]. PMID 18296751, 9092515.
- ceramide-3 (C24) [Golgi] + 1-phosphatidyl-1D-myo-inositol (1-16:1, 2-16:1) [Golgi membrane] -> inositol-P-ceramide C (C24) [Golgi] + diglyceride (1-16:1, 2-16:1) [Golgi membrane]. IPC synthase (PI (1-16:1, 2-16:1) ceramide-3 (C24)) (EC 2.-.-.-), encoded by KEI1 [YDR367W] and AUR1 [YKL004W]. PMID 18296751, 9092515.
- ceramide-3 (C24) [Golgi] + 1-phosphatidyl-1D-myo-inositol (1-18:0, 2-16:1) [Golgi membrane] -> inositol-P-ceramide C (C24) [Golgi] + diglyceride (1-18:0, 2-16:1) [Golgi membrane]. IPC synthase (PI (1-18:0, 2-16:1) ceramide-3 (C24)) (EC 2.-.-.-), encoded by KEI1 [YDR367W] and AUR1 [YKL004W]. PMID 18296751, 9092515.
- ceramide-3 (C24) [Golgi] + 1-phosphatidyl-1D-myo-inositol (1-18:1, 2-16:1) [Golgi membrane] -> inositol-P-ceramide C (C24) [Golgi] + diglyceride (1-18:1, 2-16:1) [Golgi membrane]. IPC synthase (PI (1-18:1, 2-16:1) ceramide-3 (C24)) (EC 2.-.-.-), encoded by KEI1 [YDR367W] and AUR1 [YKL004W]. PMID 18296751, 9092515.
- ceramide-3 (C24) [Golgi] + 1-phosphatidyl-1D-myo-inositol (1-16:0, 2-18:1) [Golgi membrane] -> inositol-P-ceramide C (C24) [Golgi] + diglyceride (1-16:0, 2-18:1) [Golgi membrane]. IPC synthase (PI (1-16:0, 2-18:1) ceramide-3 (C24)) (EC 2.-.-.-), encoded by KEI1 [YDR367W] and AUR1 [YKL004W]. PMID 18296751, 9092515.
- ceramide-3 (C24) [Golgi] + 1-phosphatidyl-1D-myo-inositol (1-16:1, 2-18:1) [Golgi membrane] -> inositol-P-ceramide C (C24) [Golgi] + diglyceride (1-16:1, 2-18:1) [Golgi membrane]. IPC synthase (PI (1-16:1, 2-18:1) ceramide-3 (C24)) (EC 2.-.-.-), encoded by KEI1 [YDR367W] and AUR1 [YKL004W]. PMID 18296751, 9092515.
- ceramide-3 (C24) [Golgi] + 1-phosphatidyl-1D-myo-inositol (1-18:0, 2-18:1) [Golgi membrane] -> inositol-P-ceramide C (C24) [Golgi] + diglyceride (1-18:0, 2-18:1) [Golgi membrane]. IPC synthase (PI (1-18:0, 2-18:1) ceramide-3 (C24)) (EC 2.-.-.-), encoded by KEI1 [YDR367W] and AUR1 [YKL004W]. PMID 18296751, 9092515.
- ceramide-3 (C24) [Golgi] + 1-phosphatidyl-1D-myo-inositol (1-18:1, 2-18:1) [Golgi membrane] -> inositol-P-ceramide C (C24) [Golgi] + diglyceride (1-18:1, 2-18:1) [Golgi membrane]. IPC synthase (PI (1-18:1, 2-18:1) ceramide-3 (C24)) (EC 2.-.-.-), encoded by KEI1 [YDR367W] and AUR1 [YKL004W]. PMID 18296751, 9092515.
- ceramide-3 (C26) [Golgi] + 1-phosphatidyl-1D-myo-inositol (1-16:0, 2-16:1) [Golgi membrane] -> inositol-P-ceramide C (C26) [Golgi] + diglyceride (1-16:0, 2-16:1) [Golgi membrane]. IPC synthase (PI (1-16:0, 2-16:1) ceramide-3 (C26)) (EC 2.-.-.-), encoded by KEI1 [YDR367W] and AUR1 [YKL004W]. PMID 18296751, 9092515.
- ceramide-3 (C26) [Golgi] + 1-phosphatidyl-1D-myo-inositol (1-16:1, 2-16:1) [Golgi membrane] -> inositol-P-ceramide C (C26) [Golgi] + diglyceride (1-16:1, 2-16:1) [Golgi membrane]. IPC synthase (PI (1-16:1, 2-16:1) ceramide-3 (C26)) (EC 2.-.-.-), encoded by KEI1 [YDR367W] and AUR1 [YKL004W]. PMID 18296751, 9092515.
- ceramide-3 (C26) [Golgi] + 1-phosphatidyl-1D-myo-inositol (1-18:0, 2-16:1) [Golgi membrane] -> inositol-P-ceramide C (C26) [Golgi] + diglyceride (1-18:0, 2-16:1) [Golgi membrane]. IPC synthase (PI (1-18:0, 2-16:1) ceramide-3 (C26)) (EC 2.-.-.-), encoded by KEI1 [YDR367W] and AUR1 [YKL004W]. PMID 18296751, 9092515.
- ceramide-3 (C26) [Golgi] + 1-phosphatidyl-1D-myo-inositol (1-18:1, 2-16:1) [Golgi membrane] -> inositol-P-ceramide C (C26) [Golgi] + diglyceride (1-18:1, 2-16:1) [Golgi membrane]. IPC synthase (PI (1-18:1, 2-16:1) ceramide-3 (C26)) (EC 2.-.-.-), encoded by KEI1 [YDR367W] and AUR1 [YKL004W]. PMID 18296751, 9092515.
- ceramide-3 (C26) [Golgi] + 1-phosphatidyl-1D-myo-inositol (1-16:0, 2-18:1) [Golgi membrane] -> inositol-P-ceramide C (C26) [Golgi] + diglyceride (1-16:0, 2-18:1) [Golgi membrane]. IPC synthase (PI (1-16:0, 2-18:1) ceramide-3 (C26)) (EC 2.-.-.-), encoded by KEI1 [YDR367W] and AUR1 [YKL004W]. PMID 18296751, 9092515.
- ceramide-3 (C26) [Golgi] + 1-phosphatidyl-1D-myo-inositol (1-16:1, 2-18:1) [Golgi membrane] -> inositol-P-ceramide C (C26) [Golgi] + diglyceride (1-16:1, 2-18:1) [Golgi membrane]. IPC synthase (PI (1-16:1, 2-18:1) ceramide-3 (C26)) (EC 2.-.-.-), encoded by KEI1 [YDR367W] and AUR1 [YKL004W]. PMID 18296751, 9092515.
- ceramide-3 (C26) [Golgi] + 1-phosphatidyl-1D-myo-inositol (1-18:0, 2-18:1) [Golgi membrane] -> inositol-P-ceramide C (C26) [Golgi] + diglyceride (1-18:0, 2-18:1) [Golgi membrane]. IPC synthase (PI (1-18:0, 2-18:1) ceramide-3 (C26)) (EC 2.-.-.-), encoded by KEI1 [YDR367W] and AUR1 [YKL004W]. PMID 18296751, 9092515.
- ceramide-3 (C26) [Golgi] + 1-phosphatidyl-1D-myo-inositol (1-18:1, 2-18:1) [Golgi membrane] -> inositol-P-ceramide C (C26) [Golgi] + diglyceride (1-18:1, 2-18:1) [Golgi membrane]. IPC synthase (PI (1-18:1, 2-18:1) ceramide-3 (C26)) (EC 2.-.-.-), encoded by KEI1 [YDR367W] and AUR1 [YKL004W]. PMID 18296751, 9092515.
- ceramide-4 (C24) [Golgi] + 1-phosphatidyl-1D-myo-inositol (1-16:0, 2-16:1) [Golgi membrane] -> inositol-P-ceramide D (C24) [Golgi] + diglyceride (1-16:0, 2-16:1) [Golgi membrane]. IPC synthase (PI (1-16:0, 2-16:1) ceramide-4 (C24)) (EC 2.-.-.-), encoded by KEI1 [YDR367W] and AUR1 [YKL004W]. PMID 18296751, 9092515.
- ceramide-4 (C24) [Golgi] + 1-phosphatidyl-1D-myo-inositol (1-16:1, 2-16:1) [Golgi membrane] -> inositol-P-ceramide D (C24) [Golgi] + diglyceride (1-16:1, 2-16:1) [Golgi membrane]. IPC synthase (PI (1-16:1, 2-16:1) ceramide-4 (C24)) (EC 2.-.-.-), encoded by KEI1 [YDR367W] and AUR1 [YKL004W]. PMID 18296751, 9092515.
- ceramide-4 (C24) [Golgi] + 1-phosphatidyl-1D-myo-inositol (1-18:0, 2-16:1) [Golgi membrane] -> inositol-P-ceramide D (C24) [Golgi] + diglyceride (1-18:0, 2-16:1) [Golgi membrane]. IPC synthase (PI (1-18:0, 2-16:1) ceramide-4 (C24)) (EC 2.-.-.-), encoded by KEI1 [YDR367W] and AUR1 [YKL004W]. PMID 18296751, 9092515.
- ceramide-4 (C24) [Golgi] + 1-phosphatidyl-1D-myo-inositol (1-18:1, 2-16:1) [Golgi membrane] -> inositol-P-ceramide D (C24) [Golgi] + diglyceride (1-18:1, 2-16:1) [Golgi membrane]. IPC synthase (PI (1-18:1, 2-16:1) ceramide-4 (C24)) (EC 2.-.-.-), encoded by KEI1 [YDR367W] and AUR1 [YKL004W]. PMID 18296751, 9092515.
- ceramide-4 (C24) [Golgi] + 1-phosphatidyl-1D-myo-inositol (1-16:0, 2-18:1) [Golgi membrane] -> inositol-P-ceramide D (C24) [Golgi] + diglyceride (1-16:0, 2-18:1) [Golgi membrane]. IPC synthase (PI (1-16:0, 2-18:1) ceramide-4 (C24)) (EC 2.-.-.-), encoded by KEI1 [YDR367W] and AUR1 [YKL004W]. PMID 18296751, 9092515.
- ceramide-4 (C24) [Golgi] + 1-phosphatidyl-1D-myo-inositol (1-16:1, 2-18:1) [Golgi membrane] -> inositol-P-ceramide D (C24) [Golgi] + diglyceride (1-16:1, 2-18:1) [Golgi membrane]. IPC synthase (PI (1-16:1, 2-18:1) ceramide-4 (C24)) (EC 2.-.-.-), encoded by KEI1 [YDR367W] and AUR1 [YKL004W]. PMID 18296751, 9092515.
- ceramide-4 (C24) [Golgi] + 1-phosphatidyl-1D-myo-inositol (1-18:0, 2-18:1) [Golgi membrane] -> inositol-P-ceramide D (C24) [Golgi] + diglyceride (1-18:0, 2-18:1) [Golgi membrane]. IPC synthase (PI (1-18:0, 2-18:1) ceramide-4 (C24)) (EC 2.-.-.-), encoded by KEI1 [YDR367W] and AUR1 [YKL004W]. PMID 18296751, 9092515.
- ceramide-4 (C24) [Golgi] + 1-phosphatidyl-1D-myo-inositol (1-18:1, 2-18:1) [Golgi membrane] -> inositol-P-ceramide D (C24) [Golgi] + diglyceride (1-18:1, 2-18:1) [Golgi membrane]. IPC synthase (PI (1-18:1, 2-18:1) ceramide-4 (C24)) (EC 2.-.-.-), encoded by KEI1 [YDR367W] and AUR1 [YKL004W]. PMID 18296751, 9092515.
- ceramide-4 (C26) [Golgi] + 1-phosphatidyl-1D-myo-inositol (1-16:0, 2-16:1) [Golgi membrane] -> inositol-P-ceramide D (C26) [Golgi] + diglyceride (1-16:0, 2-16:1) [Golgi membrane]. IPC synthase (PI (1-16:0, 2-16:1) ceramide-4 (C26)) (EC 2.-.-.-), encoded by KEI1 [YDR367W] and AUR1 [YKL004W]. PMID 18296751, 9092515.
- ceramide-4 (C26) [Golgi] + 1-phosphatidyl-1D-myo-inositol (1-16:1, 2-16:1) [Golgi membrane] -> inositol-P-ceramide D (C26) [Golgi] + diglyceride (1-16:1, 2-16:1) [Golgi membrane]. IPC synthase (PI (1-16:1, 2-16:1) ceramide-4 (C26)) (EC 2.-.-.-), encoded by KEI1 [YDR367W] and AUR1 [YKL004W]. PMID 18296751, 9092515.
- ceramide-4 (C26) [Golgi] + 1-phosphatidyl-1D-myo-inositol (1-18:0, 2-16:1) [Golgi membrane] -> inositol-P-ceramide D (C26) [Golgi] + diglyceride (1-18:0, 2-16:1) [Golgi membrane]. IPC synthase (PI (1-18:0, 2-16:1) ceramide-4 (C26)) (EC 2.-.-.-), encoded by KEI1 [YDR367W] and AUR1 [YKL004W]. PMID 18296751, 9092515.
- ceramide-4 (C26) [Golgi] + 1-phosphatidyl-1D-myo-inositol (1-18:1, 2-16:1) [Golgi membrane] -> inositol-P-ceramide D (C26) [Golgi] + diglyceride (1-18:1, 2-16:1) [Golgi membrane]. IPC synthase (PI (1-18:1, 2-16:1) ceramide-4 (C26)) (EC 2.-.-.-), encoded by KEI1 [YDR367W] and AUR1 [YKL004W]. PMID 18296751, 9092515.
- ceramide-4 (C26) [Golgi] + 1-phosphatidyl-1D-myo-inositol (1-16:0, 2-18:1) [Golgi membrane] -> inositol-P-ceramide D (C26) [Golgi] + diglyceride (1-16:0, 2-18:1) [Golgi membrane]. IPC synthase (PI (1-16:0, 2-18:1) ceramide-4 (C26)) (EC 2.-.-.-), encoded by KEI1 [YDR367W] and AUR1 [YKL004W]. PMID 18296751, 9092515.
- ceramide-4 (C26) [Golgi] + 1-phosphatidyl-1D-myo-inositol (1-16:1, 2-18:1) [Golgi membrane] -> inositol-P-ceramide D (C26) [Golgi] + diglyceride (1-16:1, 2-18:1) [Golgi membrane]. IPC synthase (PI (1-16:1, 2-18:1) ceramide-4 (C26)) (EC 2.-.-.-), encoded by KEI1 [YDR367W] and AUR1 [YKL004W]. PMID 18296751, 9092515.
- ceramide-4 (C26) [Golgi] + 1-phosphatidyl-1D-myo-inositol (1-18:0, 2-18:1) [Golgi membrane] -> inositol-P-ceramide D (C26) [Golgi] + diglyceride (1-18:0, 2-18:1) [Golgi membrane]. IPC synthase (PI (1-18:0, 2-18:1) ceramide-4 (C26)) (EC 2.-.-.-), encoded by KEI1 [YDR367W] and AUR1 [YKL004W]. PMID 18296751, 9092515.
- ceramide-4 (C26) [Golgi] + 1-phosphatidyl-1D-myo-inositol (1-18:1, 2-18:1) [Golgi membrane] -> inositol-P-ceramide D (C26) [Golgi] + diglyceride (1-18:1, 2-18:1) [Golgi membrane]. IPC synthase (PI (1-18:1, 2-18:1) ceramide-4 (C26)) (EC 2.-.-.-), encoded by KEI1 [YDR367W] and AUR1 [YKL004W]. PMID 18296751, 9092515.